Thermus thermophilus HB8 SEED model (ModelSEED/ProjectNotebooks): genome-scale metabolic model of Thermus thermophilus HB8
File Thermus thermophilus HB8.xml in the GitHub repository ModelSEED/ProjectNotebooks.

The model has 1005 reactions, 1007 metabolites and 668 genes. Metabolites by compartment: cytosol 866, extracellular 141.

Subsystems (reactions, genes):
- Reactions with no subsystem: 449, 340
- Exchange and demand reactions: 71, 0
- Fatty Acid Biosynthesis FASII: 32, 14
- pyrimidine conversions: 30, 18
- Coenzyme B12 biosynthesis: 23, 14
- Purine conversions: 23, 15
- Folate Biosynthesis: 19, 12
- Methionine Biosynthesis: 14, 11
- TCA Cycle: 14, 15
- Branched-Chain Amino Acid Biosynthesis: 13, 10
- Heme and Siroheme Biosynthesis: 13, 13
- De Novo Purine Biosynthesis: 11, 14
- Lysine biosynthesis AAA pathway 2: 10, 10
- Mevalonate Branch of Isoprenoid Biosynthesis: 10, 9
- Coenzyme A Biosynthesis: 10, 8
- Histidine Biosynthesis: 9, 9
- NAD and NADP cofactor biosynthesis global: 9, 10
- Arginine Biosynthesis: 9, 10
- Tryptophan synthesis: 9, 8
- Isoleucine degradation: 9, 22
- n-Phenylalkanoic acid degradation: 8, 8
- Riboflavin, FMN and FAD metabolism: 8, 5
- Thiamin biosynthesis: 8, 7
- Common Pathway For Synthesis of Aromatic Compounds (DAHP synthase to chorismate): 7, 7
- Cobalamin synthesis: 7, 7
- Pterin biosynthesis: 7, 3
- Leucine Degradation and HMG-CoA Metabolism: 7, 7
- Deoxyribose and Deoxynucleoside Catabolism: 6, 5
- Glycerol and Glycerol-3-phosphate Uptake and Utilization: 6, 4
- Valine degradation: 5, 9
- Proline Synthesis: 5, 5
- Polyamine Metabolism: 5, 6
- Pyruvate metabolism I: anaplerotic reactions, PEP: 5, 5
- Formaldehyde assimilation: Ribulose monophosphate pathway: 5, 4
- Glutamine, Glutamate, Aspartate and Asparagine Biosynthesis: 5, 9
- Pentose phosphate pathway: 4, 4
- Sialic Acid Metabolism: 4, 4
- Pyruvate metabolism II: acetyl-CoA, acetogenesis from pyruvate: 4, 5
- Threonine and Homoserine Biosynthesis: 4, 4
- Inorganic Sulfur Assimilation: 4, 3
- Glycolate, glyoxylate interconversions: 4, 1
- Butanol Biosynthesis: 3, 11
- Glycolysis and Gluconeogenesis: 3, 4
- Lactose and Galactose Uptake and Utilization: 3, 4
- Trehalose Biosynthesis: 3, 3
- Isoprenoid Biosynthesis: 3, 2
- Mannose Metabolism: 3, 3
- Aromatic amino acid degradation: 3, 4
- MLST: 3, 2
- Proline, 4-hydroxyproline uptake and utilization: 3, 2
- Ubiquinone Biosynthesis: 3, 5
- Inositol catabolism: 2, 1
- Pyruvate Alanine Serine Interconversions: 2, 4
- Alanine biosynthesis: 2, 2
- Threonine degradation: 2, 2
- D-ribose utilization: 2, 2
- Carotenoids: 2, 1
- Pyridoxin (Vitamin B6) Biosynthesis: 2, 3
- Arginine and Ornithine Degradation: 2, 2
- One-carbon metabolism by tetrahydropterines: 2, 2
- Glycine cleavage system: 2, 4
- Fermentations: Mixed acid: 2, 3
- Biphenyl Degradation: 2, 2
- Methylcitrate cycle: 2, 3
- Catechol branch of beta-ketoadipate pathway: 2, 2
- Methylglyoxal Metabolism: 2, 2
- Calvin-Benson cycle: 2, 3
- Glyoxylate bypass: 2, 2
- Acetyl-CoA fermentation to Butyrate: 1, 1
- Protocatechuate branch of beta-ketoadipate pathway: 1, 1
- CMP-N-acetylneuraminate Biosynthesis: 1, 1
- dTDP-rhamnose synthesis: 1, 1
- Teichoic and lipoteichoic acids biosynthesis: 1, 1
- Sucrose Metabolism: 1, 1
- Methicillin resistance in Staphylococci: 1, 1
- Entner-Doudoroff Pathway: 1, 1
- D-Tagatose and Galactitol Utilization: 1, 1
- Serine Biosynthesis: 1, 2
- LOS core oligosaccharide biosynthesis: 1, 1
- N-linked Glycosylation in Bacteria: 1, 1
- Protein Acetylation and Deacetylation in Bacteria: 1, 3
- Maltose and Maltodextrin Utilization: 1, 4
- Di-Inositol-Phosphate biosynthesis: 1, 1
- Phenylalanine synthesis: 1, 1
- D-galactarate, D-glucarate and D-glycerate catabolism: 1, 1
- Fermentations: Lactate: 1, 1
- Glycerolipid and Glycerophospholipid Metabolism in Bacteria: 1, 2
- Ribitol, Xylitol, Arabitol, Mannitol and Sorbitol utilization: 1, 1
- Sucrose utilization: 1, 1
- Hexitol degradation: 1, 1
- Serine-glyoxylate cycle: 1, 1
- Menaquinone and Phylloquinone Biosynthesis: 1, 2
- tRNA processing: 1, 5
- Glu-tRNA(Gln) transamidation: 1, 1
- Terminal cytochrome C oxidases: 1, 3
- Lysine Biosynthesis DAP Pathway: 1, 1
- Methionine Salvage: 1, 1
- Chorismate Synthesis: 1, 2
- tRNA modification Archaea Henri: 1, 1
- Propionyl-CoA to Succinyl-CoA Module: 1, 3
- Biotin biosynthesis: 1, 1
- Chitin and N-acetylglucosamine utilization: 1, 1
- D-Galacturonate Utilization: 1, 1
- Glyoxylate Synthesis: 1, 1

Biomass reaction Biomass: 40 H2O + 40 ATP + 3.51296e-06 NAD + 3.13844e-06 NADP + 3.04395e-06 CoA + 1.32135e-05 PPi + 2.97009e-06 FAD + 9.45358e-06 Pyridoxal phosphate + 5.82852e-06 S-Adenosyl-L-methionine + 6.72133e-06 AMP + 3.78759e-06 Heme + 4.22833e-05 Mn2+ + 5.27343e-06 GDP + 3.57782e-05 Zn2+ + 4.47227e-06 GTP + 7.2223e-06 CMP + 2.42248e-05 Sulfate + 4.84496e-06 CTP + 5.49783e-06 TPP + 3.6914e-05 Cu2+ + 5.81395e-05 Ca2+ + 5.24962e-06 Tetrahydrofolate + 5.79945e-06 CDP + 6.64452e-05 Cl- + 2.58398e-05 Putrescine + 6.42426e-06 GMP + 3.94166e-05 Co2+ + 1.47282e-06 Calomide + 4.93754e-06 10-Formyltetrahydrofolate + 5.96303e-05 K+ + 6.18506e-06 Riboflavin + 9.68992e-05 Mg + 1.57134e-05 Spermidine + 5.0888e-06 5-Methyltetrahydrofolate + 2.56121e-06 Siroheme + 1.42401e-05 Bactoprenyl diphosphate + 4.15282e-05 Fe2+ + 4.15282e-05 fe3 + 9.86497e-07 tcam + 0.025 DNA + 0.05 mRNA + 0.5 Protein + 6.51423e-06 ACP + 3.20328e-06 Ubiquinone-8 + 6.6387e-06 Peptidoglycan polymer (n subunits) + 1.57353e-06 glycerol teichoic acid (n=45), linked, unsubstituted + 1.13852e-06 glycerol teichoic acid (n=45), linked, D-ala substituted + 8.40653e-07 glycerol teichoic acid (n=45), linked, glucose substituted + 2.84803e-06 Stearoyllipoteichoic acid (n=24), linked, unsubstituted + 2.8654e-06 Isoheptadecanoyllipoteichoic acid (n=24), linked, unsubstituted + 2.8654e-06 Anteisoheptadecanoyllipoteichoic acid (n=24), linked, unsubstituted + 1.54653e-06 Stearoyllipoteichoic acid (n=24), linked, glucose substituted + 1.55164e-06 Isoheptadecanoyllipoteichoic acid (n=24), linked, glucose substituted + 1.55164e-06 Anteisoheptadecanoyllipoteichoic acid (n=24), linked, glucose substituted + 1.38621e-06 Stearoyllipoteichoic acid (n=24), linked, N-acetyl-D-glucosamine + 1.39031e-06 Isoheptadecanoyllipoteichoic acid (n=24), linked, N-acetyl-D-glucosamine + 1.39031e-06 Anteisoheptadecanoyllipoteichoic acid (n=24), linked, N-acetyl-D-glucosamine + 2.08063e-06 Stearoyllipoteichoic acid (n=24), linked, D-alanine substituted + 2.08988e-06 Isoheptadecanoyllipoteichoic acid (n=24), linked, D-alanine substituted + 2.08988e-06 Anteisoheptadecanoyllipoteichoic acid (n=24), linked, D-alanine substituted => 40 ADP + 40 Phosphate + 40 H+ + 1.47282e-06 Dimethylbenzimidazole + 1.47282e-06 Cobinamide + Biomass + 6.51423e-06 apo-ACP + 1.01914e-05 Peptidoglycan polymer (n-1 subunits)